# Cardiolipin Biosynthesis CL(i-16:0/17:0/i-19:0/i-22:0) (SMP0237982)

Organism: Homo sapiens
Category: Metabolite Pathway / Metabolic

## Description
Cardiolipin (CL) is an important component of the inner mitochondrial membrane where it constitutes about 20% of the total lipid composition. It is essential for the optimal function of numerous enzymes that are involved in mitochondrial energy metabolism (Wikipedia). Cardiolipin biosynthesis occurs mainly in the mitochondria, but there also exists an alternative synthesis route for CDP-diacylglycerol that takes place in the endoplasmic reticulum. This second route may supplement this pathway. All membrane-localized enzymes are coloured dark green in the image. First, dihydroxyacetone phosphate (or glycerone phosphate) from glycolysis is used by the cytosolic enzyme glycerol-3-phosphate dehydrogenase [NAD(+)] to synthesize sn-glycerol 3-phosphate. Second, the mitochondrial outer membrane enzyme glycerol-3-phosphate acyltransferase esterifies an acyl-group to the sn-1 position of sn-glycerol 3-phosphate to form 1-acyl-sn-glycerol 3-phosphate (lysophosphatidic acid or LPA). Third, the enzyme 1-acyl-sn-glycerol-3-phosphate acyltransferase converts LPA into phosphatidic acid (PA or 1,2-diacyl-sn-glycerol 3-phosphate) by esterifying an acyl-group to the sn-2 position of the glycerol backbone. PA is then transferred to the inner mitochondrial membrane to continue cardiolipin synthesis. Fourth, magnesium-dependent phosphatidate cytidylyltransferase catalyzes the conversion of PA into CDP-diacylglycerol. Fifth, CDP-diacylglycerol--glycerol-3-phosphate 3-phosphatidyltransferase synthesizes phosphatidylglycerophosphate (PGP). Sixth, phosphatidylglycerophosphatase and protein-tyrosine phosphatase dephosphorylates PGP to form phosphatidylglycerol (PG). Last, cardiolipin synthase catalyzes the synthesis of cardiolipin by transferring a phosphatidyl group from a second CDP-diacylglycerol to PG. It requires a divalent metal cation cofactor.

## Reactions among these elements
1. Dihydroxyacetone phosphate + NADH => Glycerol 3-phosphate + NAD; enzyme: Glycerol-3-phosphate dehydrogenase [NAD(+)], cytoplasmic (GPD1)

## Proteins
Glycerol-3-phosphate dehydrogenase [NAD(+)], cytoplasmic (GPD1, P21695); 1-Acyl-sn-glycerol-3-phosphate acyltransferase epsilon (AGPAT5, Q9NUQ2); Phosphatidate cytidylyltransferase 2 (CDS2, O95674); CDP-diacylglycerol--glycerol-3-phosphate 3-phosphatidyltransferase, mitochondrial (PGS1, Q32NB8); Phosphatidylglycerophosphatase and protein-tyrosine phosphatase 1 (PTPMT1, Q8WUK0); Cardiolipin synthase (CRLS1, Q9UJA2); Glycerol-3-phosphate acyltransferase

## Genes in the diagram
GPAM

## Metabolites
CDP-DG(i-19:0/i-22:0); Coenzyme A; Cytidine monophosphate; Cytidine triphosphate; Dihydroxyacetone phosphate; Glycerol 3-phosphate; Heptadecanoyl-CoA; Hydrogen Ion; Isohexadecanoyl-CoA; NAD; NADH; PG(16:0/16:0); Phosphate; Pyrophosphate; Water

## References
PMID 16678169, PMID 21173190, PMID 22409430, PMID 18238778, PMID 16460752, PMID 24549054, PMID 7772607, PMID 14702039, PMID 17974005